Heparan sulfate degradation in an organism that the file does not name
Subsystem of ecMouseGEM (ecModels, model), a genome-scale metabolic model of an organism that the file does not name. It holds 39 reactions and 13 genes.

1. (arm) (arm_MA-R07225)
   H2O + heparan sulfate proteoglycan => pmet_MA-R07225  (lysosome)
   Genes: Hpse or Hpse2

2. (No1) (MA-R07225No1)
   pmet_MA-R07225 [lysosome] + 7.9365e-05 prot_Q6YGZ1 [cytosol] => L-serine [lysosome] + heparan sulfate, free chain [lysosome]
   Genes: Hpse

3. (No1) (MA-R07226No1)
   H2O [lysosome] + heparan sulfate, free chain [lysosome] + 1.9425e-06 prot_Q8BFR4 [cytosol] => H+ [lysosome] + heparan sulfate, degradation product 1 [lysosome] + sulfate [lysosome]
   Genes: Gns

4. MA-R07227, EC 3.10.1.1
   H2O + heparan sulfate, degradation product 1 => H+ + heparan sulfate, degradation product 2 + sulfate  (lysosome)
   Genes: Sgsh

5. (No1) (MA-R07228No1)
   acetyl-CoA [cytosol] + heparan sulfate, degradation product 2 [lysosome] + 2.8461e-06 prot_Q3UDW8 [cytosol] => CoA [cytosol] + H+ [lysosome] + heparan sulfate, degradation product 3 [lysosome]
   Genes: Hgsnat

6. MA-R07229, EC 3.2.1.50
   H2O + heparan sulfate, degradation product 3 => heparan sulfate, degradation product 4 + N-acetylglucosamine  (lysosome)
   Genes: Naglu

7. (No1) (MA-R07230No1)
   H2O [lysosome] + heparan sulfate, degradation product 4 [lysosome] + 0.00033467 prot_P48441 [cytosol] => heparan sulfate, degradation product 5 [lysosome] + L-iduronic acid [lysosome]
   Genes: Idua

8. (No1) (MA-R07231No1)
   H2O [lysosome] + heparan sulfate, degradation product 5 [lysosome] + 1.9425e-06 prot_Q8BFR4 [cytosol] => H+ [lysosome] + heparan sulfate, degradation product 6 [lysosome] + sulfate [lysosome]
   Genes: Gns

9. MA-R07232, EC 3.10.1.1
   H2O + heparan sulfate, degradation product 6 => H+ + heparan sulfate, degradation product 7 + sulfate  (lysosome)
   Genes: Sgsh

10. (No1) (MA-R07233No1)
   acetyl-CoA [cytosol] + heparan sulfate, degradation product 7 [lysosome] + 2.8461e-06 prot_Q3UDW8 [cytosol] => CoA [cytosol] + H+ [lysosome] + heparan sulfate, degradation product 8 [lysosome]
   Genes: Hgsnat

11. MA-R07234, EC 3.2.1.50
   H2O + heparan sulfate, degradation product 8 => heparan sulfate, degradation product 9 + N-acetylglucosamine  (lysosome)
   Genes: Naglu

12. (arm) (arm_MA-R07235)
   H2O + heparan sulfate, degradation product 9 => pmet_MA-R07235  (lysosome)
   Genes: Gusb or Kl

13. (No1) (MA-R07235No1)
   1.3889e-06 prot_P12265 [cytosol] + pmet_MA-R07235 [lysosome] => glucuronate [lysosome] + heparan sulfate, degradation product 10 [lysosome]
   Genes: Gusb

14. MA-R07236
   H2O + heparan sulfate, degradation product 10 => H+ + heparan sulfate, degradation product 11 + sulfate  (lysosome)

15. (No1) (MA-R07237No1)
   H2O [lysosome] + heparan sulfate, degradation product 11 [lysosome] + 1.9425e-06 prot_Q8BFR4 [cytosol] => H+ [lysosome] + heparan sulfate, degradation product 12 [lysosome] + sulfate [lysosome]
   Genes: Gns

16. MA-R07238, EC 3.10.1.1
   H2O + heparan sulfate, degradation product 12 => H+ + heparan sulfate, degradation product 13 + sulfate  (lysosome)
   Genes: Sgsh

17. (No1) (MA-R07239No1)
   acetyl-CoA [cytosol] + heparan sulfate, degradation product 13 [lysosome] + 2.8461e-06 prot_Q3UDW8 [cytosol] => CoA [cytosol] + H+ [lysosome] + heparan sulfate, degradation product 14 [lysosome]
   Genes: Hgsnat

18. MA-R07240, EC 3.2.1.50
   H2O + heparan sulfate, degradation product 14 => heparan sulfate, degradation product 15 + N-acetylglucosamine  (lysosome)
   Genes: Naglu

19. (No1) (MA-R07241No1)
   H2O [lysosome] + heparan sulfate, degradation product 15 [lysosome] + 1.9425e-06 prot_Q08890 [cytosol] => H+ [lysosome] + heparan sulfate, degradation product 16 [lysosome] + sulfate [lysosome]
   Genes: Ids

20. (No1) (MA-R07242No1)
   H2O [lysosome] + heparan sulfate, degradation product 16 [lysosome] + 0.00033467 prot_P48441 [cytosol] => heparan sulfate, degradation product 17 [lysosome] + L-iduronic acid [lysosome]
   Genes: Idua

21. MA-R07243
   H2O + heparan sulfate, degradation product 17 => H+ + heparan sulfate, degradation product 18 + sulfate  (lysosome)

22. MA-R07244, EC 3.10.1.1
   H2O + heparan sulfate, degradation product 18 => H+ + heparan sulfate, degradation product 19 + sulfate  (lysosome)
   Genes: Sgsh

23. (No1) (MA-R07245No1)
   acetyl-CoA [cytosol] + heparan sulfate, degradation product 19 [lysosome] + 2.8461e-06 prot_Q3UDW8 [cytosol] => CoA [cytosol] + H+ [lysosome] + heparan sulfate, degradation product 20 [lysosome]
   Genes: Hgsnat

24. MA-R07246, EC 3.2.1.50
   H2O + heparan sulfate, degradation product 20 => heparan sulfate, degradation product 21 + N-acetylglucosamine  (lysosome)
   Genes: Naglu

25. (No1) (MA-R07247No1)
   H2O [lysosome] + heparan sulfate, degradation product 21 [lysosome] + 1.9425e-06 prot_Q08890 [cytosol] => H+ [lysosome] + heparan sulfate, degradation product 22 [lysosome] + sulfate [lysosome]
   Genes: Ids

26. (No1) (MA-R07248No1)
   H2O [lysosome] + heparan sulfate, degradation product 22 [lysosome] + 0.00033467 prot_P48441 [cytosol] => heparan sulfate, degradation product 23 [lysosome] + L-iduronic acid [lysosome]
   Genes: Idua

27. MA-R07249
   H2O + heparan sulfate, degradation product 23 => H+ + heparan sulfate, degradation product 24 + sulfate  (lysosome)

28. MA-R07250, EC 3.2.1.50
   H2O + heparan sulfate, degradation product 24 => heparan sulfate, degradation product 25 + N-acetylglucosamine  (lysosome)
   Genes: Naglu

29. MA-R07251
   3 H2O + heparan sulfate, degradation product 25 => D-xylose + 2 galactose + glucuronate  (lysosome)

30. (No2) (MA-R07235No2)
   1.3889e-06 prot_O35082 [cytosol] + pmet_MA-R07235 [lysosome] => glucuronate [lysosome] + heparan sulfate, degradation product 10 [lysosome]
   Genes: Kl

31. (No2) (MA-R07225No2)
   pmet_MA-R07225 [lysosome] + 7.9365e-05 prot_B2RY83 [cytosol] => L-serine [lysosome] + heparan sulfate, free chain [lysosome]
   Genes: Hpse2

32. (arm) (arm_MA-R07571)
   H2O + hyaluronate => pmet_MA-R07571  (lysosome)
   Genes: Gusb or Kl

33. (No1) (MA-R07571No1)
   1.3889e-06 prot_P12265 [cytosol] + pmet_MA-R07571 [lysosome] => glucuronate [lysosome] + hyaluronan degradation product 1 [lysosome]
   Genes: Gusb

34. (arm) (arm_MA-R07572)
   H2O + hyaluronan degradation product 1 => pmet_MA-R07572  (lysosome)
   Genes: Hexa or Hexb or Hexdc

35. (No1) (MA-R07572No1)
   0.00010443 prot_P29416 [cytosol] + pmet_MA-R07572 [lysosome] => hyaluronan biosynthesis, precursor 1 [lysosome] + N-acetylglucosamine [lysosome]
   Genes: Hexa

36. (No1) (MA-R07573No1)
   2 H2O [lysosome] + hyaluronan biosynthesis, precursor 1 [lysosome] + 1.3889e-06 prot_P12265 [cytosol] => glucuronate [lysosome] + N-acetylglucosamine [lysosome]
   Genes: Gusb

37. (No2) (MA-R07572No2)
   0.00010443 prot_P20060 [cytosol] + pmet_MA-R07572 [lysosome] => hyaluronan biosynthesis, precursor 1 [lysosome] + N-acetylglucosamine [lysosome]
   Genes: Hexb

38. (No3) (MA-R07572No3)
   0.00010443 prot_Q3U4H6 [cytosol] + pmet_MA-R07572 [lysosome] => hyaluronan biosynthesis, precursor 1 [lysosome] + N-acetylglucosamine [lysosome]
   Genes: Hexdc

39. (No2) (MA-R07571No2)
   1.3889e-06 prot_O35082 [cytosol] + pmet_MA-R07571 [lysosome] => glucuronate [lysosome] + hyaluronan degradation product 1 [lysosome]
   Genes: Kl